Cofactor and Prosthetic Group Metabolism in an organism or community that the file does not name
Subsystem of The modle of strain K12 (y1zh2/the-GEM-of-Kosakonia), a genome-scale metabolic model of an organism or community that the file does not name. It holds 5 reactions and 10 genes.
The model file names no subsystems; reactions are grouped by the subsystem or pathway that their identifiers have in BiGG, VMH, KEGG or MetaCyc, so a group may be only a fragment of its pathway.

reaction | equation | compartment | EC | gene rule | PMID
Staphyloferrin A Mediated Iron Acquisition | Fe2+ + Staphyloferrin A <-> Iron bound extracellular staphyloferrin A | extracellular space | - | orf03132 and orf03133 | -
Staphyloferrin B Mediated Iron Acquisition | Fe2+ + Staphyloferrin B <-> Iron bound extracellular staphyloferrin B | extracellular space | - | orf03132 and orf03133 | -
Hydrogen peroxide reductase (thioredoxin) | Hydrogen peroxide + Reduced thioredoxin -> 2 H2O + Oxidized thioredoxin | cytosol | 1.11.1.15, 1.11.1.16 | orf01189 or orf02491 or orf03209 or (orf01079 and orf01189) or (orf01079 and orf03115) or (orf01189 and orf04148) or (orf03115 and orf04148) or (orf01079 and orf03115 and orf03116) or (orf03115 and orf03116 and orf04148) | -
GcvH-L complex ADP ribosylation | N-Lipoyl gcvh-L protein + Nicotinamide adenine dinucleotide -> N-Lipoyl ADP-ribose gcvh-L protein + Nicotinamide | cytosol | - | - | -
GcvH-L complex reverse ADP ribosylation | N-Lipoyl ADP-ribose gcvh-L protein + H2O -> ADPribose + N-Lipoyl gcvh-L protein + H+ | cytosol | - | orf02736 | -